# Cardiolipin Biosynthesis CL(18:2(9Z,12Z)/18:2(9Z,11Z)/20:4(5Z,8Z,11Z,14Z)/16:0) (PW301037)

Organism: Mus musculus
Category: Metabolic
Propagated by homology from PW219290

## Summary
Cardiolipin (CL) is an important component of the inner mitochondrial membrane where it constitutes about 20% of the total lipid composition. It is essential for the optimal function of numerous enzymes that are involved in mitochondrial energy metabolism (Wikipedia). Cardiolipin biosynthesis occurs mainly in the mitochondria, but there also exists an alternative synthesis route for CDP-diacylglycerol that takes place in the endoplasmic reticulum. This second route may supplement this pathway. All membrane-localized enzymes are coloured dark green in the image. First, dihydroxyacetone phosphate (or glycerone phosphate) from glycolysis is used by the cytosolic enzyme glycerol-3-phosphate dehydrogenase [NAD(+)] to synthesize sn-glycerol 3-phosphate. Second, the mitochondrial outer membrane enzyme glycerol-3-phosphate acyltransferase esterifies an acyl-group to the sn-1 position of sn-glycerol 3-phosphate to form 1-acyl-sn-glycerol 3-phosphate (lysophosphatidic acid or LPA). Third, the enzyme 1-acyl-sn-glycerol-3-phosphate acyltransferase converts LPA into phosphatidic acid (PA or 1,2-diacyl-sn-glycerol 3-phosphate) by esterifying an acyl-group to the sn-2 position of the glycerol backbone. PA is then transferred to the inner mitochondrial membrane to continue cardiolipin synthesis. Fourth, magnesium-dependent phosphatidate cytidylyltransferase catalyzes the conversion of PA into CDP-diacylglycerol. Fifth, CDP-diacylglycerol--glycerol-3-phosphate 3-phosphatidyltransferase synthesizes phosphatidylglycerophosphate (PGP). Sixth, phosphatidylglycerophosphatase and protein-tyrosine phosphatase dephosphorylates PGP to form phosphatidylglycerol (PG). Last, cardiolipin synthase catalyzes the synthesis of cardiolipin by transferring a phosphatidyl group from a second CDP-diacylglycerol to PG. It requires a divalent metal cation cofactor.

## Proteins
Glycerol-3-phosphate dehydrogenase [NAD(+)], cytoplasmic (Gpd1, P13707); Glycerol-3-phosphate dehydrogenase [NAD(+)], cytoplasmic (Gpd1, Q5DTS5); 1-Acyl-sn-glycerol-3-phosphate acyltransferase epsilon (Agpat5, Q9D1E8); 1-acyl-sn-glycerol-3-phosphate acyltransferase epsilon (Agpat5, Q8CGN6); Phosphatidate cytidylyltransferase 2 (Cds2, Q99L43); Phosphatidate cytidylyltransferase 2 (Cds2, Q6NSU1); CDP-diacylglycerol--glycerol-3-phosphate 3-phosphatidyltransferase, mitochondrial (Pgs1, Q8BHF7); CDP-diacylglycerol--glycerol-3-phosphate 3-phosphatidyltransferase, mitochondrial (Pgs1, Q8R4R7); Phosphatidylglycerophosphatase and protein-tyrosine phosphatase 1 (Ptpmt1, Q66GT5); Phosphatidylglycerophosphatase and protein-tyrosine phosphatase 1 (Ptpmt1, Q9D622); Glycerol-3-phosphate acyltransferase; Cardiolipin synthase

## Genes in the diagram
Gpam, Crls1

## Metabolites
(9Z,11Z)-Octadecadienoyl-CoA; CDP-DG(20:4(5Z,8Z,11Z,14Z)/16:0); Coenzyme A; Cytidine monophosphate; Cytidine triphosphate; Dihydroxyacetone phosphate; Glycerol 3-phosphate; Hydrogen Ion; Linoleoyl-CoA; LysoPA(18:2(9Z,12Z)/0:0); NAD; NADH; PG(16:0/16:0); Phosphate; Pyrophosphate; Water

## Reactions among these elements
1. Dihydroxyacetone phosphate + NADH => Glycerol 3-phosphate + NAD; catalysed by Glycerol-3-phosphate dehydrogenase [NAD(+)], cytoplasmic (Gpd1)
2. Linoleoyl-CoA + Glycerol 3-phosphate => Coenzyme A + LysoPA(18:2(9Z,12Z)/0:0); catalysed by Glycerol-3-phosphate acyltransferase (Gpam), glycerol-3-phosphate acyltransferase